Path2Models BMID000000142208: Propanoate metabolism
Organism: Streptococcus suis SC070731
6 reactions and 10 genes.
The model assigns no subsystems; reactions are grouped by the KEGG pathway of their KEGG reaction, so a group may be only a fragment of its pathway. Arrows are two-way because the pipeline did not curate directions.

1. Acetyl-CoA:acetyl-CoA C-acetyltransferase, EC 2.3.1.16, 2.3.1.9
   CoA + acetoacetyl-CoA(4-) ⇌ 2 acetyl-CoA(4-)  (intracellular)
   Genes: NJAUSS_1517

2. Acetyl-CoA:carbon-dioxide ligase (ADP-forming), EC 6.4.1.2
   H(+) + malonyl-CoA(5-) + ADP + phosphate ⇌ acetyl-CoA(4-) + ATP + bicarbonate  (intracellular)
   Genes: NJAUSS_1656 or NJAUSS_1657 or NJAUSS_1658 or NJAUSS_1660

3. ATP:propanoate phosphotransferase, EC 2.7.2.1, 2.7.2.15
   ATP + propionate ⇌ propanoyl phosphate + ADP  (intracellular)
   Genes: NJAUSS_0153

4. propanoyl-CoA:phosphate propanoyltransferase, EC 2.3.1.8, 2.3.1.n10
   CoA + propanoyl phosphate ⇌ propionyl-CoA(4-) + phosphate  (intracellular)
   Genes: NJAUSS_0989

5. propanoyl-CoA:formate C-propanoyltransferase, EC 2.3.1.54
   formate + propionyl-CoA(4-) ⇌ CoA + 2-oxobutanoate  (intracellular)
   Genes: NJAUSS_0206 or NJAUSS_0766

6. 2-Hydroxybutyrate:NAD+ oxidoreductase, EC 1.1.1.27
   H(+) + NADH(2-) + 2-oxobutanoate ⇌ 2-hydroxybutyrate + NAD(+)  (intracellular)
   Genes: NJAUSS_1002